A KEGG organism pathway
Organism: Bacillus sp. JS (Prokaryotes > Bacteria > Bacilli > Bacillus)
Derived from the reference map by orthology, which does not show that the pathway is active here.

## Interactions and regulation (reference wiring, genes placed by orthology)
- Key: -> activation, -| inhibition, => induced expression, =| repressed expression, --- binding, -+- dissociation, ..> indirect effect, -/- lost interaction, ... state change.
- Orthophosphate is linked to the complex of MY9_2519 [pstB]/MY9_2520 [pstB] + MY9_2521 [pstA] + MY9_2522 [pstC] + MY9_2523 [pstS] (relation type not given)
- Teichoic acid is linked to the complex of MY9_3621 [tagH] + MY9_3622 [tagG] (relation type not given)
- Alkanesulfonate is linked to the complex of MY9_0974 [ssuB] + MY9_0976 [ssuC] + MY9_0975 [ssuA] (relation type not given)
- Sodium cation is linked to the complex of MY9_0280 [natA] + MY9_0281 [natB] (relation type not given)
- Molybdate is linked to the complex of MY9_3385 [modB] + MY9_3384 [modA] (relation type not given)
- L-Cystine is linked to the complex of MY9_0375 [tcyC] + MY9_0376 [tcyB]/MY9_0349 [tcyB] + MY9_0377 [tcyA]/MY9_0350 [tcyA] (relation type not given)
- L-Cystine is linked to the complex of MY9_2932 [tcyN] + MY9_2933 [tcyM] + MY9_2934 [tcyL] + MY9_2935 [tcyK] + MY9_2936 [tcyJ] (relation type not given)
- Bacitracin is linked to the complex of MY9_3040 [bceA] + MY9_3039 [bceB] (relation type not given)
- L-Arginine/L-Lysine/L-Histidine is linked to the complex of MY9_2417 [artP] + MY9_2416 [artQ] + MY9_2415 [artR] (relation type not given)
- S-Methyl-L-cysteine is linked to the complex of MY9_4077 [yxeO] + MY9_4078 [yxeN] + MY9_4079 [yxeM] (relation type not given)
- Maltose/Maltodextrin is linked to MY9_3290 [msmX]/MY9_3997 [msmX] (relation type not given)
- Betaine/Choline/L-Proline is linked to the complex of MY9_0305 [proV] + MY9_0306 [proW] + MY9_0307 [proX] (relation type not given)
- Betaine/Choline/L-Proline is linked to the complex of MY9_3421 [opuA]/MY9_3426 [opuA] + MY9_3418 [opuBD] group (MY9_3418 [opuBD], MY9_3420 [opuBD], MY9_3423 [opuBD], MY9_3425 [opuBD]) + MY9_3419 [opuC]/MY9_3424 [opuC] (relation type not given)
- Galactose oligosaccharide/Cyclomaltodextrin/Maltodextrin is linked to the complex of MY9_3290 [msmX]/MY9_3997 [msmX] + MY9_3501 [ganQ]/MY9_3459 [ganQ] + MY9_3502 [ganP]/MY9_3460 [ganP] + MY9_3503 [cycB]/MY9_3461 [cycB] (relation type not given)
- Melibiose/Raffinose/Isomaltotriose is linked to the complex of MY9_3290 [msmX]/MY9_3997 [msmX] + MY9_3293 [msmG]/MY9_3030 [msmG] + MY9_3294 [msmF]/MY9_3029 [msmF] + MY9_3295 [msmE]/MY9_3028 [msmE] (relation type not given)
- Mannitol/D-Sorbitol is linked to MY9_3290 [msmX]/MY9_3997 [msmX] (relation type not given)
- D-Methionine is linked to the complex of MY9_3313 [metN] + MY9_3312 [metI] + MY9_1004 [metQ]/MY9_3311 [metQ] (relation type not given)
- Urea is linked to the complex of MY9_3738 [urtE] + MY9_3739 [urtD] + MY9_3740 [urtC] + MY9_3741 [urtB] + MY9_3742 [urtA] (relation type not given)
- Sucrose/Maltose/alpha,alpha-Trehalose is linked to MY9_3290 [msmX]/MY9_3997 [msmX] (relation type not given)
- Aldotetraouronic acid is linked to the complex of MY9_0804 [lplC] + MY9_0803 [lplB] + MY9_0802 [lplA] (relation type not given)
- Oligopeptide is linked to the complex of MY9_1248 [oppF] + MY9_1247 [oppD] + MY9_1246 [oppC] + MY9_1245 [oppB] (relation type not given)
- Dipeptide is linked to the complex of MY9_1419 [dppD] + MY9_1418 [dppC] + MY9_1417 [dppB1] + MY9_1420 [dppE] (relation type not given)
- Cellobiose is linked to MY9_3290 [msmX]/MY9_3997 [msmX] (relation type not given)
- alpha-1,5-L-Arabinobiose/alpha-1,5-L-Arabinotriose/alpha-1,5-L-Arabinotetraose is linked to the complex of MY9_3290 [msmX]/MY9_3997 [msmX] + MY9_2865 [araQ] + MY9_2866 [araP] + MY9_2867 [araN] (relation type not given)
- Chitobiose is linked to MY9_3290 [msmX]/MY9_3997 [msmX] (relation type not given)
- Fe(III)dicitrate is linked to the complex of MY9_0843 [fecB] + MY9_0842 [fecC] + MY9_0840 [fecE] + MY9_0841 [fecD] (relation type not given)
- D-Glucose/D-Mannose is linked to MY9_3290 [msmX]/MY9_3997 [msmX] (relation type not given)
- Adenosine/Inosine/Uridine is linked to the complex of MY9_3166 [bmpA] + MY9_3169 [nupC] + MY9_3167 [nupA] + MY9_3168 [nupB] (relation type not given)
- Zinc cation is linked to the complex of MY9_0292 [znuC] + MY9_0293 [znuB] + MY9_0291 [znuA]/MY9_2668 [znuA] (relation type not given)
- Zinc cation/Manganese/Fe2+ is linked to the complex of MY9_3080 [troB] + MY9_3078 [troD] + MY9_3079 [troC] + MY9_3081 [troA] (relation type not given)
- AI-2/D-Ribose/D-Xylose is linked to the complex of MY9_3652 [rbsA] + MY9_3653 [rbsC] + MY9_3654 [rbsB] (relation type not given)
- Biotin is linked to MY9_1139 [bioY] (relation type not given)
- Biotin is linked to the complex of MY9_0148 [ecfT]/MY9_1450 [ecfT] + MY9_0146 [ecfA1] + MY9_1139 [bioY] + MY9_0147 [ecfA2] (relation type not given)

## Genes
- MY9_0975: aliphatic sulfonate ABC transporter binding lipoprotein [K15553]
- MY9_0976: aliphatic sulfonate ABC transporter permease [K15554]
- MY9_0974: aliphatic sulfonate ABC transporter ATP-binding protein [K15555; EC 7.6.2.14]
- MY9_3384: putative molybdate-binding lipoprotein [K02020]
- MY9_3385: molybdenum transport permease [K02018]
- MY9_0307: glycine betaine ABC transporter glycine betaine-binding lipoprotein [K02002]
- MY9_0306: OpuAB [K02001]
- MY9_0305: OpuAA [K02000; EC 7.6.2.9]
- MY9_3419: choline ABC transporter choline-binding lipoprotein [K05845]
- MY9_3424: glycine betaine/carnitine/choline-binding protein [K05845]
- MY9_3418: choline ABC transporter permease [K05846]
- MY9_3420: OpuBB [K05846]
- MY9_3423: glycine betaine/carnitine/choline/choline sulfate ABC transporter permease [K05846]
- MY9_3425: glycine betaine/carnitine/choline/choline sulfate ABC transporter permease [K05846]
- MY9_3421: hypothetical protein [K05847; EC 7.6.2.9]
- MY9_3426: hypothetical protein [K05847; EC 7.6.2.9]
- MY9_3290: putative multiple sugar ABC transporter ATP-binding protein [K10112; EC 7.5.2.-]
- MY9_3997: MsmX [K10112; EC 7.5.2.-]
- MY9_3503: maltose/maltodextrin-binding lipoprotein [K15770]
- MY9_3461: CycB [K15770]
- MY9_3502: Binding-protein-dependent transport system inner membrane component [K15771]
- MY9_3460: arabinogalactan oligomer permease [K15771]
- MY9_3501: maltodextrin ABC transporter permease [K15772]
- MY9_3459: arabinogalactan oligomer permease [K15772]
- MY9_3295: ABC transporter extracellular-binding protein yurOprecursor [K10117]
- MY9_3028: multiple sugar-binding lipoprotein [K10117]
- MY9_3294: putative fructose-amino acid permease [K10118]
- MY9_3029: carbohydrate ABC transporter permease [K10118]
- MY9_3293: putative fructose-amino acid permease [K10119]
- MY9_3030: maltose and multiple sugars ABC transporter permease [K10119]
- MY9_0802: Lipoprotein lplA precursor [K17318]
- MY9_0803: LplB [K17319]
- MY9_0804: LplC [K17320]
- MY9_2867: AraN [K17234]
- MY9_2866: L-arabinose transport system permease AraP [K17235]
- MY9_2865: arabinose/arabinan permease [K17236]
- MY9_3166: hypothetical protein [K07335]
- MY9_3168: putative permease [K23535]
- MY9_3169: hypothetical protein [K23536]
- MY9_3167: hypothetical protein [K23537]
- MY9_3654: ribose ABC transporter ribose-binding lipoprotein [K10439]
- MY9_3653: ribose transport system permease RbsC [K10440]
- MY9_3652: ribose transport ATP-binding protein RbsA [K10441; EC 7.5.2.7]
- MY9_3651: high affinity ribose transport protein RbsD [K06726; EC 5.4.99.62]
- MY9_2523: phosphate ABC transporter binding lipoprotein [K02040]
- MY9_2522: PstC [K02037]
- MY9_2521: phosphate ABC transporter [K02038]
- MY9_2519: PstBB [K02036; EC 7.3.2.1]
- MY9_2520: phosphate ABC transporter ATP-binding protein [K02036; EC 7.3.2.1]
- MY9_0377: cystine ABC transporter (substrate-binding lipoprotein) [K02424]
- MY9_0350: Bacterial extracellular solute-binding protein [K02424]
- MY9_0376: cystine ABC transporter permease [K10009]
- MY9_0349: ABC transporter permease [K10009]
- MY9_0375: cystine ABC transporter ATP-binding protein [K10010; EC 7.4.2.1]
- MY9_2936: sulfur containing amino acid ABC transporter binding lipoprotein [K16956]
- MY9_2935: sulfur-containing amino acid ABC transporter binding lipoprotein [K16957]
- MY9_2934: sulfur-containing amino acid ABC transporter permease [K16958]
- MY9_2933: sulfur-containing amino acid ABC transporter permease [K16959]
- MY9_2932: phosphate ABC transporter ATP-binding protein [K16960; EC 7.4.2.1]
- MY9_4079: ABC transporter binding lipoprotein [K16961]
- MY9_4078: YxeN [K16962]
- MY9_4077: YxeO [K16963]
- MY9_2417: High affinity arginine ABC transporter binding lipoprotein [K23059]
- MY9_2416: Binding-protein-dependent transport system inner membrane component [K17077]
- MY9_2415: High affinity arginine ABC transporter ATP-binding protein [K23060; EC 7.4.2.1]
- MY9_1004: ABC transporter binding lipoprotein [K02073]
- MY9_3311: methionine ABC transporter, substrate binding lipoprotein [K02073]
- MY9_3312: methionine ABC transporter permease component [K02072]
- MY9_3313: MetN [K02071]
- MY9_3742: UrtA [K11959]
- MY9_3741: ABC transporter [K11960]
- MY9_3740: urtC [K11961]
- MY9_3739: ABC transporter [K11962]
- MY9_3738: ABC transporter [K11963]
- MY9_1245: oligopeptide transport system permease OppB [K15581]
- MY9_1246: OppC [K15582]
- MY9_1247: peptide ABC transporter ATP-binding protein [K15583]
- MY9_1248: oligopeptide ABC transporter ATP-binding protein [K10823]
- MY9_1420: DppE [K16199]
- MY9_1417: dipeptide transport system permease DppB [K16200]
- MY9_1418: dipeptide ABC transporter permease [K16201]
- MY9_1419: DppD [K16202]
- MY9_0843: iron-dicitrate ABC transporter binding lipoprotein [K23181]
- MY9_0841: iron-dicitrate ABC transporter permease [K23182]
- MY9_0842: iron-dicitrate ABC transporter permease [K23183]
- MY9_0840: iron-dicitrate ABC transporter ATP-binding protein [K23184; EC 7.2.2.18]
- MY9_0291: Zn(II)-binding lipoprotein [K09815]
- MY9_2668: lipoprotein [K09815]
- MY9_0293: high affinity Zn(II) ABC transporter permease [K09816]
- MY9_0292: Zn(II) transporter ATP-binding protein [K09817; EC 7.2.2.20]
- MY9_3081: manganese ABC transporter manganese binding lipoprotein [K11707]
- MY9_3079: manganese ABC transporter permease [K11708]
- MY9_3078: manganese ABC transporter permease [K11709]
- MY9_3080: manganese ABC transporter ATP-binding protein [K11710; EC 7.2.2.5]
- MY9_1139: biotin transporter [K03523]
- MY9_0148: cobalt transport family protein [K16785]
- MY9_1450: thiamine transporter permease [K16785]
- MY9_0146: cobalt transporter ATP-binding subunit [K16786; EC 7.-.-.-]
- MY9_0147: cobalt transporter ATP-binding subunit [K16787; EC 7.-.-.-]
- MY9_3622: TagG [K09692]
- MY9_3621: ATP-binding teichoic acid transporter component [K09693; EC 7.5.2.4]
- MY9_0281: NatB [K09696]
- MY9_0280: Na+ ABC efflux transporter ATP-binding protein [K09697; EC 7.2.2.4]
- MY9_3039: FtsX-like permease family protein [K11632]
- MY9_3040: bacitracin ABC efflux transporter ATP-binding protein [K11631]
- MY9_3571: cell division protein FtsX [K09811]
- MY9_3572: cell-division ABC transporter ATP-binding protein [K09812]
- MY9_3043: metabolite permease [K16918]
- MY9_3046: ABC-2 family transporter protein [K16919]
- MY9_3045: ABC transporter permease [K16919]
- MY9_3047: ABC transporter [K16921]
- MY9_3044: ABC transporter ATP-binding protein [K16920]
- MY9_1066: ABC transporter [K18889]
- MY9_1568: hypothetical protein [K18889]
- MY9_1569: ABC transporter ATP-binding protein [K18890]
- MY9_1067: hypothetical protein [K18890]
- MY9_3525: efflux transporter ATP-binding and permease [K18104; EC 7.6.2.2]
- MY9_0912: multidrug ABC transporter ATP-binding protein [K18887]
- MY9_0913: ABC transporter ATP-binding protein [K18888]
- MY9_3987: ABC transporter ATP-binding protein [K16012]
- MY9_3988: ABC transporter ATP-binding protein [K16013]
- MY9_0623: ABC transporter ATP-binding protein [K18231]

The pathway described above: ABC transporters - Bacillus sp. JS
KEGG pathway bjs02010
Class: Environmental Information Processing > Membrane transport
